A KEGG organism pathway
Organism: Xylanimonas cellulosilytica (Prokaryotes > Bacteria > Actinomycetota > Xylanimonas)
The steps and any description are KEGG's general ones. This genome's genes are matched to them by orthology.

Reactions:
  Catechol => 2-Hydroxymuconate semialdehyde. Catechol + Oxygen <=> 2-Hydroxymuconate semialdehyde (R00816, EC 1.13.11.2). Catalysed by catechol 2,3-dioxygenase: Xcel_0337.
  Acetaldehyde => Acetyl-CoA. Acetaldehyde + CoA + NAD+ <=> Acetyl-CoA + NADH + H+ (R00228, EC 1.2.1.10). Catalysed by acetaldehyde dehydrogenase / alcohol dehydrogenase: Xcel_2405.
  4-Methylcatechol => 2-Hydroxy-5-methyl-cis,cis-muconic semialdehyde. 4-Methylcatechol + Oxygen <=> 2-Hydroxy-5-methyl-cis,cis-muconic semialdehyde (R05295, EC 1.13.11.2). Catalysed by catechol 2,3-dioxygenase: Xcel_0337.
  trans-Cinnamate => cis-3-(3-Carboxyethenyl)-3,5-cyclohexadiene-1,2-diol. trans-Cinnamate + Oxygen + NADH + H+ <=> cis-3-(3-Carboxyethenyl)-3,5-cyclohexadiene-1,2-diol + NAD+ (R06783, EC 1.14.12.19). Catalysed by 3-phenylpropionate/trans-cinnamate dioxygenase ferredoxin reductase component: Xcel_0739, Xcel_3061; 3-phenylpropionate/trans-cinnamate dioxygenase ferredoxin component: Xcel_1359.
  2-Oxo-2,3-dihydrofuran-5-acetate => 3-Oxoadipate. 2-Oxo-2,3-dihydrofuran-5-acetate + H2O <=> 3-Oxoadipate (R02991, EC 3.1.1.24). Catalysed by 3-oxoadipate enol-lactonase: Xcel_1764.
  2,3-Dihydroxytoluene => 2-Hydroxy-6-keto-2,4-heptadienoate. 2,3-Dihydroxytoluene + Oxygen <=> 2-Hydroxy-6-keto-2,4-heptadienoate (R04089, EC 1.13.11.2). Catalysed by catechol 2,3-dioxygenase: Xcel_0337.
  3-Vinylcatechol => 2-Hydroxy-6-oxoocta-2,4,7-trienoate. 3-Vinylcatechol + Oxygen <=> 2-Hydroxy-6-oxoocta-2,4,7-trienoate (R05404, EC 1.13.11.2). Catalysed by catechol 2,3-dioxygenase: Xcel_0337.
  Phenylpropanoate => cis-3-(Carboxy-ethyl)-3,5-cyclo-hexadiene-1,2-diol. Phenylpropanoate + Oxygen + NADH + H+ <=> cis-3-(Carboxy-ethyl)-3,5-cyclo-hexadiene-1,2-diol + NAD+ (R06782, EC 1.14.12.19). Catalysed by 3-phenylpropionate/trans-cinnamate dioxygenase ferredoxin reductase component: Xcel_0739, Xcel_3061; 3-phenylpropionate/trans-cinnamate dioxygenase ferredoxin component: Xcel_1359.
  1-Hydroxymethylnaphthalene => 1-Naphthaldehyde. 1-Hydroxymethylnaphthalene + NAD+ <=> 1-Naphthaldehyde + NADH + H+ (R06917, EC 1.1.1.1). Catalysed by acetaldehyde dehydrogenase / alcohol dehydrogenase: Xcel_2405.
  (2-Naphthyl)methanol => 2-Naphthaldehyde. (2-Naphthyl)methanol + NAD+ <=> 2-Naphthaldehyde + NADH + H+ (R06927, EC 1.1.1.1). Catalysed by acetaldehyde dehydrogenase / alcohol dehydrogenase: Xcel_2405.

The pathway described above: Degradation of aromatic compounds - Xylanimonas cellulosilytica
KEGG pathway xce01220
Class: Pathway map

Microorganisms are known to be capable of degrading diverse chemical substances including man-made chemicals in the environment that are mostly aromatic compounds. This diagram illustrates combination patterns of reaction modules for biodegradation of aromatic compounds, consisting of three main types of ring dihydroxylation modules, followed by meta- or ortho-cleavage modules, together with an optional preprocessing module for converting methyl group to carboxyl group on the aromatic ring.
